One subsystem of ModelinRefCondition_ncam (SystemsBioinformatics/cbmpy), a genome-scale metabolic model of an organism or community that the file does not name: 6 reactions.
The model file names no subsystems; reactions are grouped by the subsystem or pathway that their identifiers have in BiGG, VMH, KEGG or MetaCyc, so a group may be only a fragment of its pathway.

reaction | equation | compartment | EC | gene rule | PMID
alanine racemase | L-Alanine ⇌ D-Alanine | cytosol | 5.1.1.1 | - | -
aspartate-semialdehyde dehydrogenase, irreversible | H+ + NADPH + 4-Phospho-L-aspartate → NADP+ + Phosphate + L-Aspartate 4-semialdehyde | cytosol | - | - | -
L-asparaginase | H2O + L-Asparagine → L-Aspartate + Ammonium | cytosol | 3.5.1.1, 3.5.1.38, 3.5.5.4 | - | -
aspartate transaminase | 2-Oxoglutarate + L-Aspartate ⇌ L-Glutamate + Oxaloacetate | cytosol | 2.6.1.1 | - | -
L-aspartate oxidase | L-Aspartate + H2O + O2 → Ammonium + Oxaloacetate + Hydrogen peroxide | cytosol | 1.4.3.16, 1.4.3.2 | - | -
asparagine synthase (glutamine-hydrolysing) | ATP + H2O + L-Glutamine + L-Aspartate → H+ + Diphosphate + L-Glutamate + AMP + L-Asparagine | cytosol | 6.3.5.4 | - | -

Subsystem: Alanine and Aspartate Metabolism